Roseibium_suaedae (AuReMe/HoloInteract): fatty acid elongation -- saturated
Organism: Roseibium suaedae
5 reactions and 9 genes.

- a (3R)-3-hydroxyacyl-[acyl-carrier protein] → a trans-2-enoyl-[acyl-carrier protein] + H2O in the cytosol. 3-hydroxyacyl-ACP dehydratase FabZ, encoded by (BUA94_RS16960) or (BUA94_RS21800).
- a trans-2-enoyl-[acyl-carrier protein] + NADH + H+ → a 2,3,4-saturated fatty acyl-[acp] + NAD+ in the cytosol. enoyl-[acyl-carrier-protein] reductase (NADH), encoded by (BUA94_RS03695) or (BUA94_RS16970).
- a 2,3,4-saturated fatty acyl-[acp] + a malonyl-[acp] + H+ → a 3-oxoacyl-[acp] + CO2 + a soluble [acyl-carrier protein] in the cytosol. beta-ketoacyl-ACP synthase II, encoded by (BUA94_RS16965) or (BUA94_RS15925) or (BUA94_RS09350) or (BUA94_RS22360).
- a 3-oxoacyl-[acp] + NADPH + H+ → a (3R)-3-hydroxyacyl-[acyl-carrier protein] + NADP+ in the cytosol. 3-oxoacyl-[acyl-carrier-protein] reductase, encoded by BUA94_RS15935.
- NADPH + a trans-2-enoyl-[acyl-carrier protein] + H+ → a 2,3,4-saturated fatty acyl-[acp] + NADP+ in the cytosol. 2,3,4-saturated fatty acyl-[acp] dehydrogenase, encoded by (BUA94_RS03695) or (BUA94_RS16970).